Beta-alanine metabolism in Streptococcus mutans NFSM2
Subsystem of AGORA2 Streptococcus mutans NFSM2, a genome-scale metabolic model of Streptococcus mutans NFSM2, version 2.01. It holds 5 reactions and 9 genes.

reaction | equation | compartment | EC | gene rule | PMID
ABUTD: Aminobutyraldehyde Dehydrogenase | 4-Aminobutanal + H2O + NAD+ → 4-Aminobutanoate + 2 H+ + NADH | cytosol | 1.2.1.-, 1.2.1.19, 1.2.1.3 | SMU52_RS03710 or WP_002279763.1 | -
BACOAAL: beta-Alanyl-CoA cmmonia-lyase | beta-Alanyl-CoA ⇌ H+ + Ammonium + acryloyl-CoA(4-) | cytosol | - | SMU52_RS07080 or WP_002262512.1 | -
BAMHH: beta-Alanyl-N(pai)-methyl-L-histidine hydrolase | Anserine + H2O ⇌ 3-Methylhistidine + beta-alanine | cytosol | - | SMU52_RS06600 | -
CEBALAOR: N-(D-1-carboxyethyl)-beta-alanine:NAD+ oxidoreductase(beta-alanine-forming) | beta-Alanopine + H2O + NAD+ ⇌ beta-alanine + H+ + NADH + Pyruvate | cytosol | - | SMU52_RS06900 or I6L88_RS04590 | -
NABALAAH: N-Acetyl-beta-alanine amidohydrolase | H2O + N-Acetyl-beta-alanine ⇌ Acetate + beta-alanine | cytosol | - | WP_011074509.1 or SMU52_RS00425 | -